bin_027 (David-Lee86/min-com-choc): glutaminyl-tRNAgln biosynthesis via transamidation
Organism: an organism or community that the file does not name
4 reactions.

- L-glutamine + H2O -> L-glutamate + ammonia + H+ in the cytosol. L-Glutamine amidohydrolase, no gene assigned.
- a tRNAGln + L-glutamate + ATP -> an L-glutamyl-[tRNAGln] + AMP + diphosphate in the cytosol. RXN-9386, no gene assigned.
- ATP + an L-glutamyl-[tRNAGln] -> a 5-phosphooxy-L-glutamyl-[tRNAGln] + ADP in the cytosol. RXN-20082, no gene assigned.
- a 5-phosphooxy-L-glutamyl-[tRNAGln] + ammonia -> an L-glutaminyl-[tRNAGln] + phosphate in the cytosol. RXN-20083, no gene assigned.